bin_45 (msysbio/microbetag), a genome-scale metabolic model of an organism or community that the file does not name: subsystems with one or two reactions
The model file names no subsystems; reactions are grouped by the subsystem or pathway that their identifiers have in BiGG, VMH, KEGG or MetaCyc, so a group may be only a fragment of its pathway.

1. Acetyl-CoA C-acetyltransferase, EC 2.3.1.9
   2 Acetyl-CoA ⇌ Acetoacetyl-CoA + CoA  (cytosol)
Subsystem: Membrane Lipid Metabolism

1. 2-Oxogluterate dehydrogenase, EC 1.2.1.52, 1.2.4.2, 1.8.1.4, 2.3.1.61
   2-Oxoglutarate + CoA + NAD+ → CO2 + NADH + Succinyl-CoA  (cytosol)
   Genes: SCN18_26_2_15_R3_B_scaffold_6_64644_66014__
Subsystem: Citric Acid Cycle

1. L-alanine transaminase, EC 2.6.1.2
   2-Oxoglutarate + L-Alanine ⇌ L-Glutamate + Pyruvate  (cytosol)
Subsystem: Alanine and Aspartate Metabolism

1. Alcohol dehydrogenase  glycerol  NADP, EC 1.1.1.2, 1.1.1.21, 1.1.1.372, 1.1.1.72
   D-Glyceraldehyde + H+ + NADPH ⇌ Glycerol + NADP+  (cytosol)
Subsystem: Glycerolipid metabolism

1. Alanyl aminopeptidase (cys-gly), EC 3.4.11.1, 3.4.11.2, 3.4.11.23, 3.4.13.-, 3.4.13.18
   Cys Gly + H2O → L-Cysteine + Glycine  (cytosol)
   Genes: SCN18_26_2_15_R3_B_scaffold_6_214012_215214__ or SCN18_26_2_15_R3_B_scaffold_6_303163_305685__ or SCN18_26_2_15_R3_B_scaffold_6_680514_681266__
Subsystem: Cysteine Metabolism

1. Benzoylsuccinyl-CoA thiolase
   CoA + 4 H+ + O-Succinylbenzoyl-CoA ⇌ Benzoyl-CoA + Succinyl-CoA  (cytosol)
2. Succinyl:benzoate CoA transferase
   Benzoate + 4 H+ + Succinyl-CoA ⇌ Benzoyl-CoA + Succinate  (cytosol)
Subsystem: Aromatic Compound degradation

1. Catalase, EC 1.11.1.21, 1.11.1.6
   2 Hydrogen peroxide → 2 H2O + O2  (cytosol)
2. Superoxide dismutase, EC 1.15.1.1
   2 H+ + 2 Superoxide anion → Hydrogen peroxide + O2  (cytosol)
   Genes: SCN18_26_2_15_R3_B_scaffold_6_756492_757094__
Subsystem: ROS Detoxification

1. Adenylate kinase
   CMP + CTP ⇌ 2 CDP  (cytosol)
Subsystem: Nucleotides

1. Galactose-6-phosphate isomerase
   D-Galactose 6-phosphate ⇌ D-Tagatose 6-phosphate  (cytosol)
   Genes: SCN18_26_2_15_R3_B_scaffold_6_278660_279115__
2. CT6PT
   CTP + D-Tagatose 6-phosphate → CDP + H+ + D-Tagatose 1,6-biphosphate  (cytosol)
Subsystem: Galactose metabolism

1. Menauinol oxidase  72 protons
   4 H+ [cytosol] + Menaquinol 7 [cytosol] + 0.5 O2 [cytosol] → H2O [cytosol] + 4 H+ [extracellular space] + Menaquinone 7 [cytosol]
2. NADH dehydrogenase  Menaquinone 7  no proton
   H+ + Menaquinone 7 + NADH → Menaquinol 7 + NAD+  (cytosol)
   Genes: SCN18_26_2_15_R3_B_scaffold_6_495138_496409__
Subsystem: Membrane bioenergetics

1. Dihydoorotic acid dehydrogenase, EC 1.3.1.14
   NADH + Orotate + H+ → (S)-Dihydroorotate + NAD+  (cytosol)
Subsystem: Pyrimidine Biosynthesis

1. Quinate dehydrogenase, EC 1.1.1.24, 1.1.1.282
   NAD+ + Quinate → 3-Dehydroquinate + H+ + NADH  (cytosol)
2. 3-dehydroquinate dehydratase, irreversible, EC 4.2.1.10
   3-Dehydroquinate → 3-Dehydroshikimate + H2O  (cytosol)
   Genes: SCN18_26_2_15_R3_B_scaffold_6_401989_404637__
Subsystem: Tyrosine, Tryptophan, and Phenylalanine Metabolism

1. D Fructose 1 phosphate D glyceraldehyde 3 phosphate lyase, EC 4.1.2.13
   D-Fructose 1-phosphate ⇌ Dihydroxyacetone phosphate + D-Glyceraldehyde  (cytosol)
   Genes: SCN18_26_2_15_R3_B_scaffold_6_281711_282622__
2. Mannose 1 phosphate guanylyltransferase, EC 2.7.7.13
   GTP + H+ + D-Mannose 1-phosphate → GDP-D-mannose + Diphosphate  (cytosol)
   Genes: SCN18_26_2_15_R3_B_scaffold_6_898221_899270__
Subsystem: Fructose and mannose metabolism

1. Formate dehydrogenase, EC 1.2.1.2
   Formate + NAD+ → CO2 + NADH  (cytosol)
Subsystem: Methane metabolism

1. Farnesyltranstransferase, EC 2.5.1.29
   Farnesyl diphosphate + Isopentenyl diphosphate → Geranylgeranyl diphosphate + Diphosphate  (cytosol)
   Genes: SCN18_26_2_15_R3_B_scaffold_6_50314_51393__
2. Hydroxymethylglutaryl CoA synthase, EC 2.3.3.10
   Acetoacetyl-CoA + Acetyl-CoA + H2O → CoA + H+ + Hydroxymethylglutaryl CoA  (cytosol)
Subsystem: Cholesterol metabolism

1. Glycine-cleavage complex, EC 1.4.4.2
   Glycine + H+ + Lipoylprotein S2X → S Aminomethyldihydrolipoylprotein CH6NS2X + CO2  (cytosol)
   Genes: SCN18_26_2_15_R3_B_scaffold_6_64644_66014__
2. 2-Oxobutanoate dehydrogenase, cytosolic
   2-Oxobutanoate + CoA + NAD+ → CO2 + NADH + Propanoyl-CoA  (cytosol)
   Genes: SCN18_26_2_15_R3_B_scaffold_6_64644_66014__
Subsystem: Glycine, serine and threonine metabolism

1. Glycine cleavage complex, EC 2.1.2.10
   S Aminomethyldihydrolipoylprotein CH6NS2X + 5,6,7,8-Tetrahydrofolate → Dihydrolipolprotein H2S2X + 5,10-Methylenetetrahydrofolate + Ammonium  (cytosol)
Subsystem: One carbon pool by folate

1. Geranylgeranyltranstransferase, EC 2.5.1.81
   Geranylgeranyl diphosphate + Isopentenyl diphosphate → All trans Pentaprenyl diphosphate + Diphosphate  (cytosol)
2. Trans pentaprenyltranstransferase, EC 2.5.1.-
   Isopentenyl diphosphate + All trans Pentaprenyl diphosphate → All trans Hexaprenyl diphosphate + Diphosphate  (cytosol)
Subsystem: Terpenoid backbone biosynthesis

1. Glycine hydroxymethyltransferase, reversible, EC 2.1.2.1
   L-Serine + 5,6,7,8-Tetrahydrofolate ⇌ Glycine + H2O + 5,10-Methylenetetrahydrofolate  (cytosol)
   Genes: SCN18_26_2_15_R3_B_scaffold_6_147342_148598__
2. L-threonine dehydrogenase, EC 1.1.1.103
   NAD+ + L-Threonine → L-2-Amino-3-oxobutanoate + H+ + NADH  (cytosol)
Subsystem: Glycine and Serine Metabolism

1. Glucan hydrolysis by beta-1,4- and beta-1,3 glucosidase
   Beta-1,3/1,4-glucan (Barley, n=4, Glc beta1->3,4 Glc) + 3 H2O → 4 D-Glucose  (cytosol)
   Genes: SCN18_26_2_15_R3_B_scaffold_6_513053_515404__
2. Glucan hydrolysis by beta-1,4- and beta-1,3 glucosidase
   Beta-1,3/1,4-glucan (Barley, n=6, Glc beta1->3,4 Glc) + 5 H2O → 6 D-Glucose  (cytosol)
   Genes: SCN18_26_2_15_R3_B_scaffold_6_513053_515404__
Subsystem: Glucan Metabolism

1. Glycolate oxidase, EC 1.1.3.15
   Glycolate + O2 → Glyoxylate + Hydrogen peroxide  (cytosol)
   Genes: SCN18_26_2_15_R3_B_scaffold_6_448864_450528__
Subsystem: Glyoxylate and dicarboxylate metabolism

1. Trans-hexaprenyltranstransferase, EC 2.5.1.-
   All trans Hexaprenyl diphosphate + Isopentenyl diphosphate → All-trans-Heptaprenyl diphosphate + Diphosphate  (cytosol)
Subsystem: Teichoic acid biosynthesis

1. Valine dehydrogenase
   H2O + L-Isoleucine + NAD+ ⇌ (S)-3-Methyl-2-oxopentanoate + H+ + NADH + Ammonium  (cytosol)
2. Valine-pyruvate aminotransferase, EC 2.6.1.66
   3-Methyl-2-oxobutanoate + L-Alanine ⇌ Pyruvate + L-Valine  (cytosol)
Subsystem: Valine, leucine, and isoleucine metabolism

1. Laminaribiase
   H2O + Laminaribiose → 2 D-Glucose  (cytosol)
   Genes: SCN18_26_2_15_R3_B_scaffold_6_513053_515404__
Subsystem: Laminarine Metabolism

1. 2C-methyl-D-erythritol 2,4 cyclodiphosphate dehydratase
   2-C-methyl-D-erythritol 2,4-cyclodiphosphate + H+ → 1-hydroxy-2-methyl-2-(E)-butenyl 4-diphosphate + H2O  (cytosol)
Subsystem: Polyprenyl Metabolism

1. 2-C-methyl-D-erythritol 4-phosphate cytidylyltransferase
   2-C-methyl-D-erythritol 4-phosphate + CTP + H+ → 4-(cytidine 5'-diphospho)-2-C-methyl-D-erythritol + Diphosphate  (cytosol)
Subsystem: Cofactor and Prosthetic Group Biosynthesis, Terpenoid backbone biosynthesis

1. METRR
   L-Methionine ⇌ D-Methionine  (cytosol)
Subsystem: Cysteine and methionine metabolism

1. L methionine R oxide reductase  trdrd
   L methionine R oxide + Reduced thioredoxin → H2O + L-Methionine + Oxidized thioredoxin  (cytosol)
2. L methionine S oxide reductase  trdrd, EC 1.8.4.13, 1.8.4.14
   L Methionine S oxide + Reduced thioredoxin → H2O + L-Methionine + Oxidized thioredoxin  (cytosol)
Subsystem: Amino acids and related molecules

1. NAD diphosphatase, peroxisomal
   H2O + NAD+ ⇌ AMP + NMN + 2 H+  (cytosol)
   Genes: SCN18_26_2_15_R3_B_scaffold_6_245564_247579__
Subsystem: Lipid Metabolism

1. NADH dehydrogenase (ubiquinone-8 & 3.5 protons), EC 1.6.5.3
   4.5 H+ [cytosol] + NADH [cytosol] + Ubiquinone-8 [cytosol] → 3.5 H+ [extracellular space] + NAD+ [cytosol] + Ubiquinol-8 [cytosol]
Subsystem: Oxidoreduction of electron transfer metabolites

1. NAD kinase  dCTP, EC 2.7.1.23
   DCTP + NAD+ → DCDP + H+ + NADP+  (cytosol)
Subsystem: Nucleotides and nucleic acids

1. NAabc
   ATP [cytosol] + H2O [cytosol] + Sodium [extracellular space] → ADP [cytosol] + H+ [cytosol] + Sodium [cytosol] + Phosphate [cytosol]
   Genes: SCN18_26_2_15_R3_B_scaffold_6_47321_48082__
Subsystem: ATP-driven transport

1. Ammomnium proton dissociation
   H+ + Ammonia ⇌ Ammonium  (cytosol)
   Genes: none (spontaneous)
Subsystem: Other

1. Nucleoside-triphosphatase (ATP), EC 3.6.1.15, 3.6.1.3, 3.6.1.5, 3.6.1.8, 3.6.3.1, 3.6.3.10, 3.6.3.11, 3.6.3.12, 3.6.3.14, 3.6.3.15, 3.6.3.16, 3.6.3.17, 3.6.3.18, 3.6.3.19, 3.6.3.2, 3.6.3.20, 3.6.3.21, 3.6.3.22, 3.6.3.23, 3.6.3.24, 3.6.3.25, 3.6.3.26, 3.6.3.27, 3.6.3.28, 3.6.3.29, 3.6.3.3, 3.6.3.30, 3.6.3.31, 3.6.3.32, 3.6.3.33, 3.6.3.34, 3.6.3.35, 3.6.3.36, 3.6.3.37, 3.6.3.38, 3.6.3.39, 3.6.3.4, 3.6.3.40, 3.6.3.41, 3.6.3.42, 3.6.3.43, 3.6.3.44, 3.6.3.46, 3.6.3.47, 3.6.3.48, 3.6.3.49, 3.6.3.5, 3.6.3.50, 3.6.3.51, 3.6.3.52, 3.6.3.53, 3.6.3.54, 3.6.3.6, 3.6.3.7, 3.6.3.8, 3.6.3.9, 3.6.4.1, 3.6.4.10, 3.6.4.11, 3.6.4.12, 3.6.4.13, 3.6.4.2, 3.6.4.3, 3.6.4.4, 3.6.4.5, 3.6.4.6, 3.6.4.7, 3.6.4.8, 3.6.4.9
   ATP + H2O → ADP + H+ + Phosphate  (cytosol)
   Genes: SCN18_26_2_15_R3_B_scaffold_6_104797_106692__
2. ATP maintenance requirement, EC 3.6.1.15, 3.6.1.3, 3.6.1.5
   ATP + H2O → ADP + H+ + Phosphate  (cytosol)
Subsystem: Biomass and maintenance functions

1. R05611
   All-trans-Heptaprenyl diphosphate + Isopentenyl diphosphate → All-trans-Octaprenyl diphosphate + Diphosphate  (cytosol)
Subsystem: Ubiquinone and other terpenoid-quinone biosynthesis

1. P52O
   2-Oxoglutarate + Pyridoxamine 5'-phosphate → D-Glutamate + Pyridoxal 5'-phosphate  (cytosol)
Subsystem: Vitamin B6 metabolism

1. PABB, EC 2.6.1.85
   Chorismate + Ammonium → 4-amino-4-deoxychorismate + H2O  (cytosol)
Subsystem: Folate biosynthesis

1. Pyruvate dehydrogenase (lipoamide), EC 1.2.4.1
   H+ + Lipoamide + Pyruvate → S-Acetyldihydrolipoamide + CO2  (cytosol)
2. Pyruvate dehydrogenase (dihydrolipoamide) reversible, EC 2.3.1.12, 2.3.1.168
   S-Acetyldihydrolipoamide + CoA ⇌ Acetyl-CoA + Dihydrolipoamide  (cytosol)
Subsystem: Gluconeogenesis

1. Pyruvate dehydrogenase (dihydrolipoamide dehydrogenase) reversible, EC 1.8.1.4
   Dihydrolipoamide + NAD+ → H+ + Lipoamide + NADH  (cytosol)
   Genes: SCN18_26_2_15_R3_B_scaffold_6_64644_66014__
Subsystem: TCA cycle

1. Phosphofructokinase (s7p)
   ATP + Sedoheptulose 7-phosphate → ADP + Sedoheptulose 1,7-bisphosphate + H+  (cytosol)
Subsystem: Energy Production and Conversion

1. PIBT
   Isobutyryl-CoA + Phosphate → CoA + Isobutanoylphosphate  (cytosol)
2. SR3
   ADP + H+ + Isobutanoylphosphate → ATP + Isobutyric acid  (cytosol)
Subsystem: Stickland Reaction

1. Phosphoketolase (fructose-6-phosphate utilizing)
   D-Fructose 6-phosphate + Phosphate → Acetyl phosphate + D-Erythrose 4-phosphate + H2O  (cytosol)
   Genes: SCN18_26_2_15_R3_B_scaffold_6_409373_411730__
Subsystem: Calvin cycle/Pentose phosphate pathway

1. Pseudouridylate synthase
   Alpha-D-Ribose 5-phosphate + Uracil → H2O + Pseudouridine 5 phosphate  (cytosol)
   Genes: SCN18_26_2_15_R3_B_scaffold_6_387583_388749__
Subsystem: Translation

1. Pyruvate kinase(5), EC 2.7.1.40
   H+ + IDP + Phosphoenolpyruvate → ITP + Pyruvate  (cytosol)
   Genes: SCN18_26_2_15_R3_B_scaffold_6_164552_165973__
Subsystem: Pyrimidine metabolism

1. SKDH_1
   3-Dehydroshikimate + H+ + NADH → NAD+ + Shikimate  (cytosol)
Subsystem: Phenylalanine, tyrosine and tryptophan biosynthesis

1. Thiamine diphosphokinase, EC 2.7.6.2
   ATP + Thiamin → AMP + H+ + Thiamine diphosphate  (cytosol)
Subsystem: Thiamine metabolism

1. UACCpts
   H2O [cytosol] + Phosphoenolpyruvate [cytosol] + UDP-N-acetyl-3-O-(1-carboxyvinyl)-D-glucosamine [extracellular space] → 3 H+ [cytosol] + Phosphate [cytosol] + Pyruvate [cytosol] + UDP-N-acetyl-3-O-(1-carboxyvinyl)-D-glucosamine [cytosol]
Subsystem: PEP-dependent transporter

1. UDP-N-acetylglucosamine 1-carboxyvinyltransferase
   Phosphoenolpyruvate + UDP-N-acetyl-D-glucosamine → Phosphate + UDP-N-acetyl-3-O-(1-carboxyvinyl)-D-glucosamine  (cytosol)
   Genes: SCN18_26_2_15_R3_B_scaffold_6_145764_147296__
Subsystem: Cell Wall/Membrane/Envelope Metabolism

1. Exo-xylosidase
   2 H2O + Xylotriose ⇌ 3 D-Xylose  (cytosol)
   Genes: SCN18_26_2_15_R3_B_scaffold_6_513053_515404__
2. Exo-xylosidase
   H2O + Xylobiose ⇌ 2 D-Xylose  (cytosol)
   Genes: SCN18_26_2_15_R3_B_scaffold_6_513053_515404__
Subsystem: Xylan Metabolism